One subsystem of pcm.v1 (emilpaulitz/PCM), a genome-scale metabolic model of Arabidopsis thaliana: 4 reactions and 3 genes.

1. 2-methyl-4-amino-5-hydroxymethylpyrimidine-diphosphate:2-(2-carboxy-4-methylthiazol-5-yl)ethyl phosphate 2-methyl-4-aminopyrimidine-5-methenyltransferase
   4-Amino-5-hydroxymethyl-2-methylpyrimidine diphosphate + 2-(2-Carboxy-4-methylthiazol-5-yl)ethyl phosphate → CO2, carbon dioxide + Diphosphate, Pyrophosphate + Thiamin monophosphate  (chloroplast)
   Genes: TH1 [At1g22940]
   Note: Imported from aragem model, gpr from Uniprot

2. ATP:thiamin-phosphate phosphotransferase
   Adenosine 5-triphosphate + Thiamin monophosphate → Adenosine 5-diphosphate + ThPP, Thiamine pyrophosphate  (chloroplast)
   Genes: unknown gene
   Note: Evidence and GPR from Uniprot or BRENDA

3. thiamin hydrolase
   H2O, water + Thiamine → H+, proton + 4-Amino-5-hydroxymethyl-2-methylpyrimidine + 5-(2-Hydroxyethyl)-4-methylthiazole  (chloroplast)
   Genes: unknown gene
   Note: Evidence and GPR from Uniprot or BRENDA

4. ATP:4-methyl-5-(2-hydroxyethyl)thiazole 2-phosphotransferase
   Adenosine 5-triphosphate + 5-(2-Hydroxyethyl)-4-methylthiazole → Adenosine 5-diphosphate + H+, proton + 4-Methyl-5-(2-phosphooxyethyl)thiazole  (chloroplast)
   Genes: GRMZM2G018375_T01.CDS or GRMZM2G018375_T02.CDS
   Note: Evidence and GPR from Uniprot or BRENDA

Genes: TH1, GRMZM2G018375_T01.CDS, GRMZM2G018375_T02.CDS

Subsystem: Thiamine metabolism,